Membrane Lipid Metabolism in an organism or community that the file does not name
Subsystem of GCF_964252475.1 (pascalaldo/bigg_models_data), a genome-scale metabolic model of an organism or community that the file does not name. It holds 6 reactions and 11 genes.
The model file names no subsystems; reactions are grouped by the subsystem or pathway that their identifiers have in BiGG, VMH, KEGG or MetaCyc, so a group may be only a fragment of its pathway.

1. Acetyl-CoA C-acetyltransferase (ACACT1r), EC 2.3.1.9
   2 Acetyl-CoA ⇌ Acetoacetyl-CoA + CoA  (cytosol)
   Genes: CLOINNGCF_964252475_10490 or CLOINNGCF_964252475_10495

2. Acetyl-CoA carboxylase (ACCOAC), EC 6.4.1.2
   Acetyl-CoA + ATP + Bicarbonate → ADP + H+ + Malonyl CoA + Phosphate  (cytosol)
   Genes: CLOINNGCF_964252475_06230 or CLOINNGCF_964252475_06235 or (CLOINNGCF_964252475_06230 and CLOINNGCF_964252475_06245) or (CLOINNGCF_964252475_06235 and CLOINNGCF_964252475_06245) or (CLOINNGCF_964252475_06240 and CLOINNGCF_964252475_06245) or (CLOINNGCF_964252475_06230 and CLOINNGCF_964252475_06235 and CLOINNGCF_964252475_06240) or (CLOINNGCF_964252475_06230 and CLOINNGCF_964252475_06235 and CLOINNGCF_964252475_06240 and CLOINNGCF_964252475_06245) or (CLOINNGCF_964252475_06230 and CLOINNGCF_964252475_06235 and CLOINNGCF_964252475_06240 and CLOINNGCF_964252475_09620) or (CLOINNGCF_964252475_06235 and CLOINNGCF_964252475_06240 and CLOINNGCF_964252475_06245 and CLOINNGCF_964252475_09620)

3. Acyl-CoA dehydrogenase (decanoyl-CoA) (ACOAD4f), EC 1.3.99.3
   Decanoyl-CoA (n-C10:0CoA) + FAD ⇌ Trans-Dec-2-enoyl-CoA + FADH2  (cytosol)

4. 3-hydroxyacyl-CoA dehydrogenase (acetoacetyl-CoA) (HACD1i), EC 1.1.1.35
   (S)-3-Hydroxybutanoyl-CoA + NAD+ → Acetoacetyl-CoA + H+ + NADH  (cytosol)
   Genes: CLOINNGCF_964252475_10515

5. Acyl-CoA dehydrogenase (butanoyl-CoA) (ACOAD1f), EC 1.3.3.6, 1.3.8.1, 1.3.8.7, 1.3.99.-, 1.3.99.3
   Butanoyl-CoA + FAD → Crotonoyl-CoA + FADH2  (cytosol)

6. Acyl-CoA dehydrogenase (butanoyl-CoA) (ACOAD1fr)
   Crotonoyl-CoA + FADH2 → Butanoyl-CoA + FAD  (cytosol)
   Genes: CLOINNGCF_964252475_10500 or CLOINNGCF_964252475_10505 or CLOINNGCF_964252475_10510

Genes: CLOINNGCF_964252475_10490, CLOINNGCF_964252475_10495, CLOINNGCF_964252475_06230, CLOINNGCF_964252475_06235, CLOINNGCF_964252475_06245, CLOINNGCF_964252475_06240, CLOINNGCF_964252475_09620, CLOINNGCF_964252475_10500, CLOINNGCF_964252475_10505, CLOINNGCF_964252475_10510, CLOINNGCF_964252475_10515